Path2Models BMID000000140752: D-Alanine metabolism
Organism: Streptococcus infantarius (strain CJ18)
3 reactions and 4 genes.
The model assigns no subsystems; reactions are grouped by the KEGG pathway of their KEGG reaction, so a group may be only a fragment of its pathway. Arrows are two-way because the pipeline did not curate directions.

1. D-alanine:D-alanine ligase (ADP-forming), EC 6.3.2.4
   H(+) + D-alanyl-D-alanine + ADP + phosphate <-> 2 D-alanine zwitterion + ATP  (intracellular)
   Genes: Sinf_0531
   KEGG R01150

2. alanine racemase, EC 5.1.1.1
   D-alanine zwitterion <-> L-alanine zwitterion  (intracellular)
   Genes: Sinf_1612
   KEGG R00401

3. D-Alanine:poly(ribitol phosphate) ligase (AMP-forming), EC 6.1.1.13
   H(+) + diphosphate(3-) + AMP + O-D-alanyl-poly(ribitol phosphate) <-> D-alanine zwitterion + poly(ribitol phosphate) + ATP  (intracellular)
   Genes: Sinf_1754 or Sinf_1756
   KEGG R02718

Genes: Sinf_0531, Sinf_1612, Sinf_1754, Sinf_1756